Urea cycle in Enterococcus faecalis 7430416 3
Subsystem of AGORA2 Enterococcus faecalis 7430416 3, a genome-scale metabolic model of Enterococcus faecalis 7430416 3, version 2.01. It holds 4 reactions and 2 genes.

reaction | equation | compartment | EC | gene rule | PMID
L-Glutamate 5-Semialdehyde Dehydratase (Spontaneous) | L-Glutamate 5-semialdehyde => 1-Pyrroline-5-carboxylate + Water + proton | cytosol | - | - | -
ornithine carbamoyltransferase | Carbamoyl phosphate + Ornithine <=> L-citrulline + proton + hydrogenphosphate | cytosol | 2.1.3.3 | 1151207.3.141_21.peg or 1151207.3.2111_21.peg | -
Ornithine Decarboxylase | proton + Ornithine => Carbon dioxide + Putrescine | cytosol | 4.1.1.17 | - | -
Spermidine Synthase | S-Adenosylmethioninamine + Putrescine => 5-Methylthioadenosine + proton + Spermidine | cytosol | 2.5.1.16 | - | -